De Novo Triacylglycerol Biosynthesis TG(16:1(9Z)/16:1(9Z)/20:0) (SMP0085852, PW086871)

Organism: Caenorhabditis elegans
Category: Metabolic

Summary
A triglyceride (TG, triacylglycerol, TAG, or triacylglyceride) is an ester derived from glycerol and three fatty acids. Triglycerides are the main constituents of body fat in humans and other animals, as well as vegetable fat (Wikipedia). De novo biosynthesis of triglycerides is also known as the phosphatidic acid pathway. All membrane-localized enzymes are coloured dark green in the image. First, dihydroxyacetone phosphate (or glycerone phosphate) from glycolysis is used by the cytoplasmic enzyme glycerol-3-phosphate dehydrogenase [NAD(+)] to synthesize sn-glycerol 3-phosphate. Second, the mitochondrial outer membrane enzyme glycerol-3-phosphate acyltransferase esterifies an acyl-group to the sn-1 position of sn-glycerol 3-phosphate to form 1-acyl-sn-glycerol 3-phosphate (lysophosphatidic acid or LPA). The next three steps are localized to the endoplasmic reticulum membrane. The enzyme 1-acyl-sn-glycerol-3-phosphate acyltransferase converts LPA into phosphatidic acid (1,2-diacyl-sn-glycerol 3-phosphate) by esterifying an acyl-group to the sn-2 position of the glycerol backbone. Next, phosphatidate phosphatase catalyzes the conversion of phosphatidic acid into diacylglycerol. Last, the enzyme diacylglycerol O-acyltransferase synthesizes triacylglycerol from diacylglycerol and a fatty acyl-CoA.

Steps
1. NADH + Dihydroxyacetone phosphate + Hydrogen Ion => NAD + Glycerol 3-phosphate; enzyme: Glycerol-3-phosphate dehydrogenase [NAD(+)], cytoplasmic (gpdh-2)
2. Palmitoleyl-CoA + Glycerol 3-phosphate => Coenzyme A + LPA(16:1(9Z)/0:0); enzyme: Probable glycerol-3-phosphate acyltransferase, mitochondrial (acl-6)
3. Transport: LPA(16:1(9Z)/0:0) [Mitochondrial Outer Membrane] => LPA(16:1(9Z)/0:0) [Endoplasmic Reticulum Membrane]
4. LPA(16:1(9Z)/0:0) + Palmitoleyl-CoA => Coenzyme A + PA(16:1(9Z)/16:1(9Z)); enzyme: Putative 1-acyl-sn-glycerol-3-phosphate acyltransferase acl-1 (acl-1)
5. Water + PA(16:1(9Z)/16:1(9Z)) => DG(16:1(9Z)/16:1(9Z)/0:0) + Phosphate; enzyme: LiPIN (Mammalian lipodystrophy associated) homolog (lpin-1)
6. DG(16:1(9Z)/16:1(9Z)/0:0) + Eicosanoyl-CoA => Coenzyme A + TG(16:1(9Z)/16:1(9Z)/20:0)[iso3]; enzyme: O-acyltransferase (mboa-2)

Linked pathways
Glycolysis via Dihydroxyacetone phosphate

Proteins
Probable glycerol-3-phosphate dehydrogenase 2 (gpdh-2, P34517); O-acyltransferase (mboa-2, Q9NCE1); LiPIN (Mammalian lipodystrophy associated) homolog (lpin-1, Q9XXT5); Putative 1-acyl-sn-glycerol-3-phosphate acyltransferase acl-1 (acl-1, Q93841); Probable glycerol-3-phosphate acyltransferase, mitochondrial (acl-6, Q22949)

Metabolites
Coenzyme A; DG(16:1(9Z)/16:1(9Z)/0:0); Dihydroxyacetone phosphate; Eicosanoyl-CoA; Glycerol 3-phosphate; Hydrogen Ion; LPA(16:1(9Z)/0:0); NAD; NADH; PA(16:1(9Z)/16:1(9Z)); Palmitoleyl-CoA; Phosphate; TG(16:1(9Z)/16:1(9Z)/20:0)[iso3]; Water